AGORA2 Escherichia coli 7 1982: Terpenoid backbone biosynthesis
Organism: Escherichia coli 7 1982
20 reactions and 17 genes.

- Glyceraldehyde 3-phosphate + H+ + Pyruvate -> CO2 + 1-deoxy-D-xylulose 5-phosphate in the cytosol. 1-deoxy-D-xylulose 5-phosphate synthase (EC 4.1.3.37), encoded by 1051348.3.848.peg. MetaNetX MNXR55306.
- 1-deoxy-D-xylulose 5-phosphate + H+ + NADPH <-> 2-C-methyl-D-erythritol 4-phosphate + NADP+ in the cytosol. 1-deoxy-D-xylulose reductoisomerase, reversible (EC 1.1.1.267), encoded by BC83_RS21505 or WP_000811924.1. MetaNetX MNXR1818.
- 2-C-methyl-D-erythritol 4-phosphate + CTP + H+ -> 4-(cytidine 5-diphospho)-2-C-methyl-D-erythritol + Diphosphate in the cytosol. 2-C-methyl-D-erythritol 4-phosphate cytidylyltransferase (EC 2.7.7.60), encoded by WP_000246158.1 or BC83_RS07410. MetaNetX MNXR69431.
- 4-(cytidine 5-diphospho)-2-C-methyl-D-erythritol + ATP -> 2-phospho-4-(cytidine 5-diphospho)-2-C-methyl-D-erythritol + ADP + H+ in the cytosol. 4-(cytidine 5-diphospho)-2-C-methyl-D-erythritol kinase (EC 2.7.1.148), encoded by BC83_RS15195. MetaNetX MNXR1102.
- 2-phospho-4-(cytidine 5-diphospho)-2-C-methyl-D-erythritol -> 2-C-methyl-D-erythritol 2,4-cyclodiphosphate + CMP in the cytosol. 2-C-methyl-D-erythritol 2,4-cyclodiphosphate synthase (EC 4.6.1.12), encoded by BC83_RS07415 or WP_001219242.1. MetaNetX MNXR3474.
- 2-C-methyl-D-erythritol 2,4-cyclodiphosphate + NADH -> 1-hydroxy-2-methyl-2-(E)-butenyl 4-diphosphate + H2O + NAD+ in the cytosol. 2C-methyl-D-erythritol 2,4 cyclodiphosphate dehydratase (EC 1.17.7.1), encoded by BC83_RS08235. MetaNetX MNXR55700.
- 1-hydroxy-2-methyl-2-(E)-butenyl 4-diphosphate + H+ + NADH -> Dimethylallyl diphosphate + H2O + NAD+ in the cytosol. 1-hydroxy-2-methyl-2-(E)-butenyl 4-diphosphate reductase (dmpp) (EC 1.17.1.2), encoded by BC83_RS22195 or WP_001166395.1. MetaNetX MNXR68731.
- Aspulvinone E + 2 Dimethylallyl diphosphate <-> Aspulvinone H + 2 Diphosphate in the cytosol. Dimethylallyl-diphosphate:aspulvinone-E dimethylallyltransferase, encoded by BC83_RS01160.
- 1-hydroxy-2-methyl-2-(E)-butenyl 4-diphosphate + H+ + NADPH <-> Dimethylallyl diphosphate + H2O + NADP+ in the cytosol. 4-hydroxy-3-methylbut-2-enyl diphosphate reductase (NADP), reversible (EC 1.17.1.2), encoded by WP_001166395.1 or BC83_RS22195. MetaNetX MNXR71767.
- Dimethylallyl diphosphate + Leachianone G <-> Diphosphate + Sophoraflavanone G in the cytosol. dimethylallyl-diphosphate:leachianone-G 2-dimethylallyltransferase, encoded by BC83_RS00430.
- Dimethylallyl diphosphate + Naringenin <-> Flavaprenin + Diphosphate in the cytosol. dimethylallyl-diphosphate:naringenin 8-dimethylallyltransferase, encoded by BC83_RS01700.
- 1-hydroxy-2-methyl-2-(E)-butenyl 4-diphosphate + H+ + NADH -> H2O + Isopentenyl diphosphate + NAD+ in the cytosol. 1-hydroxy-2-methyl-2-(E)-butenyl 4-diphosphate reductase (ipdp) (EC 1.17.1.2), encoded by WP_001166395.1 or BC83_RS22195. MetaNetX MNXR55660.
- 2-trans,6-trans,10-trans-geranylgeranyl diphosphate(3-) + Isopentenyl diphosphate -> all-trans-Pentaprenyl diphosphate + Diphosphate in the cytosol. geranylgeranyltranstransferase (EC 2.5.1.81), encoded by WP_001047341.1 or BC83_RS05205. MetaNetX MNXR71442.
- Isopentenyl diphosphate + all-trans-Pentaprenyl diphosphate -> all-trans-Hexaprenyl diphosphate + Diphosphate in the cytosol. trans-pentaprenyltranstransferase (EC 2.5.1.90), encoded by BC83_RS05205 or WP_001047341.1. MetaNetX MNXR74519.
- all-trans-Hexaprenyl diphosphate + Isopentenyl diphosphate -> all-trans-Heptaprenyl diphosphate + Diphosphate in the cytosol. trans-hexaprenyltranstransferase (EC 2.5.1.30), encoded by WP_001047341.1 or BC83_RS05205. MetaNetX MNXR69238.
- all-trans-Heptaprenyl diphosphate + Isopentenyl diphosphate -> all-trans-Octaprenyl diphosphate + Diphosphate in the cytosol. all-trans-Heptaprenyltransferase (EC 2.5.1.90), encoded by BC83_RS05205 or WP_001047341.1. MetaNetX MNXR74518.
- Farnesyl diphosphate + 4 Isopentenyl diphosphate -> all-trans-Heptaprenyl diphosphate + 4 Diphosphate in the cytosol. prenyl transferase (EC 2.5.1.30), no gene assigned.
- 1-hydroxy-2-methyl-2-(E)-butenyl 4-diphosphate + H+ + NADPH -> H2O + Isopentenyl diphosphate + NADP+ in the cytosol. isopentenyl-diphosphateNAD(P)+ oxidoreductase (EC 1.17.1.2), encoded by BC83_RS22195 or WP_001166395.1. MetaNetX MNXR57060.
- H2O + O2 + Prenyl-L-cysteine -> L-cysteine + Hydrogen peroxide + Prenal in the cytosol. S-prenyl-L-cysteine:oxygen oxidoreductase, encoded by WP_001301936.1.
- 4-hydroxybenzoate + all-trans-Nonaprenyl diphosphate; solanesyl diphosphate <-> Nonaprenyl-4-hydroxybenzoate + Diphosphate in the cytosol. solanesyl-diphosphate:4-hydroxybenzoate nonaprenyltransferase, encoded by BC83_RS01160.

Genes: BC83_RS15195, BC83_RS01160, BC83_RS22195, WP_001166395.1, BC83_RS21505, WP_000811924.1, 1051348.3.848.peg, WP_001047341.1, BC83_RS05205, BC83_RS00430, BC83_RS08235, BC83_RS07415, WP_001219242.1, WP_000246158.1, BC83_RS07410, BC83_RS01700, WP_001301936.1